Cardiolipin Biosynthesis CL(22:5(4Z,7Z,10Z,13Z,16Z)/18:2(9Z,12Z)/22:6(4Z,7Z,10Z,13Z,16Z,19Z)/18:0) (SMP0705350)

Organism: Rattus norvegicus
Category: Metabolite Pathway / Metabolic

Summary
Cardiolipin (CL) is an important component of the inner mitochondrial membrane where it constitutes about 20% of the total lipid composition. It is essential for the optimal function of numerous enzymes that are involved in mitochondrial energy metabolism (Wikipedia). Cardiolipin biosynthesis occurs mainly in the mitochondria, but there also exists an alternative synthesis route for CDP-diacylglycerol that takes place in the endoplasmic reticulum. This second route may supplement this pathway. All membrane-localized enzymes are coloured dark green in the image. First, dihydroxyacetone phosphate (or glycerone phosphate) from glycolysis is used by the cytosolic enzyme glycerol-3-phosphate dehydrogenase [NAD(+)] to synthesize sn-glycerol 3-phosphate. Second, the mitochondrial outer membrane enzyme glycerol-3-phosphate acyltransferase esterifies an acyl-group to the sn-1 position of sn-glycerol 3-phosphate to form 1-acyl-sn-glycerol 3-phosphate (lysophosphatidic acid or LPA). Third, the enzyme 1-acyl-sn-glycerol-3-phosphate acyltransferase converts LPA into phosphatidic acid (PA or 1,2-diacyl-sn-glycerol 3-phosphate) by esterifying an acyl-group to the sn-2 position of the glycerol backbone. PA is then transferred to the inner mitochondrial membrane to continue cardiolipin synthesis. Fourth, magnesium-dependent phosphatidate cytidylyltransferase catalyzes the conversion of PA into CDP-diacylglycerol. Fifth, CDP-diacylglycerol--glycerol-3-phosphate 3-phosphatidyltransferase synthesizes phosphatidylglycerophosphate (PGP). Sixth, phosphatidylglycerophosphatase and protein-tyrosine phosphatase dephosphorylates PGP to form phosphatidylglycerol (PG). Last, cardiolipin synthase catalyzes the synthesis of cardiolipin by transferring a phosphatidyl group from a second CDP-diacylglycerol to PG. It requires a divalent metal cation cofactor.

References
PMID 15057822, PMID 22673903, PMID 15489334, PMID 15632090